Glycolysis/gluconeogenesis in Actinobacillus pleuropneumoniae serovar 12 str 1096
Subsystem of AGORA2 Actinobacillus pleuropneumoniae serovar 12 str 1096, a genome-scale metabolic model of Actinobacillus pleuropneumoniae serovar 12 str 1096, version 2.01. It holds 27 reactions and 34 genes.

- Ethanol + Nicotinamide adenine dinucleotide <-> Acetaldehyde + proton + Nicotinamide adenine dinucleotide - reduced in the cytosol. alcohol dehydrogenase (ethanol) (EC 1.1.1.1, 1.1.1.71), encoded by (APPSER12_RS09970 or APPSER12_RS05180) or (APPSER12_RS09970 or APPSER12_RS05180).
- Acetaldehyde + Water + Nicotinamide adenine dinucleotide -> Acetate + 2 proton + Nicotinamide adenine dinucleotide - reduced in the cytosol. Aldehyde Dehydrogenase (Acetaldehyde, NAD) (EC 1.2.1.3, 1.2.1.5), encoded by APPSER12_RS10240 or WP_005616374.1.
- D-Glyceraldehyde + Water + Nicotinamide adenine dinucleotide -> D-glycerate + 2 proton + Nicotinamide adenine dinucleotide - reduced in the cytosol. aldehyde dehydrogenase D glyceraldehyde NAD, encoded by WP_005616374.1 or APPSER12_RS10240.
- D-Glycerate 2-phosphate <-> Water + Phosphoenolpyruvate in the cytosol. Enolase (EC 4.2.1.11), encoded by 754261.3.1160_3.peg.
- ADP + proton + Phosphoenolpyruvate -> ATP + Pyruvate in the cytosol. Pyruvate Kinase (EC 2.7.1.40), encoded by 754261.3.221_36.peg.
- L-lactate + Nicotinamide adenine dinucleotide <-> proton + Nicotinamide adenine dinucleotide - reduced + Pyruvate in the cytosol. L-Lactate Dehydrogenase (EC 1.1.1.27), encoded by APPSER12_RS09445 or APPSER12_RS09445.
- ATP + D-Fructose 1-phosphate -> ADP + D-Fructose 1,6-bisphosphate + proton in the cytosol. fructose-1-phosphate kinase (EC 2.7.1.56), encoded by (unknown gene and (WP_005614591.1 or APPSER12_RS01885)) or (APPSER12_RS05095 or WP_005608209.1).
- D-Fructose 1,6-bisphosphate <-> Dihydroxyacetone phosphate + Glyceraldehyde 3-phosphate in the cytosol. Fructose-Bisphosphate Aldolase (EC 4.1.2.13), encoded by 754261.3.1291_5.peg.
- Dihydroxyacetone phosphate <-> Glyceraldehyde 3-phosphate in the cytosol. Triose-Phosphate Isomerase (EC 5.3.1.1), encoded by 754261.3.1972_45.peg.
- Glyceraldehyde 3-phosphate + Nicotinamide adenine dinucleotide + hydrogenphosphate <-> 3-Phospho-D-glyceroyl phosphate + proton + Nicotinamide adenine dinucleotide - reduced in the cytosol. Glyceraldehyde-3-Phosphate Dehydrogenase (EC 1.2.1.12, 1.2.1.59), no gene assigned.
- 3-Phospho-D-glyceroyl phosphate + Water -> 3-Phospho-D-glycerate + proton + hydrogenphosphate in the cytosol. Acylphosphatase (EC 3.6.1.7), encoded by APPSER12_RS00860.
- 3-Phospho-D-glycerate + ATP <-> 3-Phospho-D-glyceroyl phosphate + ADP in the cytosol. Phosphoglycerate Kinase (EC 2.7.2.3), encoded by 754261.3.1292_30.peg.
- 3-Phospho-D-glyceroyl phosphate <-> 2,3-bisphosphonato-D-glycerate(5-) + proton in the cytosol. Diphosphoglyceromutase (EC 5.4.2.4), encoded by WP_005600716.1 or APPSER12_RS03275 or WP_005614903.1.
- Glyceraldehyde 3-phosphate + Nicotinamide adenine dinucleotide phosphate + hydrogenphosphate <-> 3-Phospho-D-glyceroyl phosphate + proton + Nicotinamide adenine dinucleotide phosphate - reduced in the cytosol. D-Glyceraldehyde-3-phosphate:NADP+ oxidoreductase(phosphorylating) (EC 1.2.1.13, 1.2.1.59), encoded by 754261.3.2060_12.peg.
- D-Glycerate 2-phosphate <-> 3-Phospho-D-glycerate in the cytosol. Phosphoglycerate Mutase (EC 5.4.2.1, 5.4.2.11, 5.4.2.12), encoded by 754261.3.879_33.peg.
- D-Fructose 1,6-bisphosphate + Water -> D-Fructose 6-phosphate + hydrogenphosphate in the cytosol. Fructose-Bisphosphatase (EC 3.1.3.11), encoded by 754261.3.1460_8.peg or 754261.3.651_10.peg.
- beta-D-glucose 6-phosphate <-> D-Fructose 6-phosphate in the cytosol. beta-D-Glucose 6-phosphate ketol-isomerase (EC 5.3.1.9), encoded by WP_005615473.1 or APPSER12_RS05805.
- ATP + D-Fructose 6-phosphate -> ADP + D-Fructose 1,6-bisphosphate + proton in the cytosol. Phosphofructokinase (EC 2.7.1.11), encoded by 754261.3.1171_22.peg.
- D-Glucose 6-phosphate <-> D-Fructose 6-phosphate in the cytosol. Glucose-6-Phosphate Isomerase (EC 5.3.1.9), encoded by 754261.3.1184_27.peg.
- beta D-glucose <-> D-glucose in the cytosol. aldose 1-epimerase (glucose), reversible (EC 5.1.3.3), encoded by APPSER12_RS05100 or APPSER12_RS09780.
- ATP + D-glucose -> ADP + D-Glucose 6-phosphate + proton in the cytosol. Hexokinase (D-Glucose:ATP) (EC 2.7.1.1, 2.7.1.2), no gene assigned.
- D-Glucose 6-phosphate <-> beta-D-glucose 6-phosphate in the cytosol. alpha-D-Glucose 6-phosphate ketol-isomerase (EC 5.3.1.9), encoded by APPSER12_RS05805 or WP_005615473.1.
- D-Glucose 1-phosphate <-> D-Glucose 6-phosphate in the cytosol. Phosphoglucomutase (EC 5.4.2.2, 5.4.2.5, 5.4.2.8), no gene assigned.
- ATP + D-Glucose 1-phosphate + proton -> ADP alpha-D-glucoside(2-) + Diphosphate in the cytosol. glucose-1-phosphate adenylyltransferase (EC 2.7.7.27), encoded by unknown gene and (glgC or APPSER12_RS01910).
- S-Acetyldihydrolipoamide + Coenzyme A <-> Acetyl-CoA + dihydrolipoamide in the cytosol. pyruvate dehydrogenase (dihydrolipoamide) reversible (EC 2.3.1.12), encoded by APPSER12_RS03995.
- 3-Phospho-D-erythronate <-> Water + Phosphoenol-4-deoxy-3-tetrulosonate in the cytosol. 3-Phospho-D-erythronate hydro-lyase, encoded by APPSER12_RS01935 or WP_043995271.1.
- ATP + D-Tagatose 6-phosphate -> ADP + proton + D-Tagatose 1,6-biphosphate in the cytosol. Phosphofructokinase (EC 2.7.1.11), encoded by ((APPSER12_RS01885 or WP_005614591.1) and unknown gene) or APPSER12_RS05740 or (WP_005608209.1 or APPSER12_RS05095).

Genes: APPSER12_RS00860, APPSER12_RS09970, APPSER12_RS05180, APPSER12_RS10240, WP_005616374.1, WP_005600716.1, APPSER12_RS03275, WP_005614903.1, 754261.3.1160_3.peg, 754261.3.1291_5.peg, 754261.3.1460_8.peg, 754261.3.651_10.peg, WP_005614591.1, APPSER12_RS01885, APPSER12_RS05095, WP_005608209.1, APPSER12_RS05805, WP_005615473.1, APPSER12_RS05100, APPSER12_RS09780, 754261.3.2060_12.peg, glgC, APPSER12_RS01910, APPSER12_RS09445, APPSER12_RS03995, APPSER12_RS01935, WP_043995271.1, 754261.3.1171_22.peg, APPSER12_RS05740, 754261.3.1184_27.peg, 754261.3.1292_30.peg, 754261.3.879_33.peg, 754261.3.221_36.peg, 754261.3.1972_45.peg